Pathway: Biotin metabolism - Chelativorans sp. BNC1
KEGG pathway mes00780
Organism: Chelativorans sp. BNC1 (Prokaryotes > Bacteria > Alphaproteobacteria > Chelativorans)
Projected from a reference pathway through KEGG orthologs, so not all of it need apply to this organism.
Class: Metabolism > Metabolism of cofactors and vitamins

Biotin (vitamin H or vitamin B7) is the essential cofactor of biotin-dependent carboxylases, such as pyruvate carboxylase and acetyl-CoA carboxylase. Mammals cannot synthesize biotin, while in bacteria, fungi, and plants it is synthesized from pimelate thioester through different pathways. In E. coli and many organisms, pimelate thioester is derived from malonyl-ACP. The pathway starts with the methylation to malonyl-ACP methyl ester, followed by the fatty acid chain elongation cycle to form pimeloyl-ACP methyl ester, which is then demethylated to form pimeloyl-ACP. Pimeloyl-ACP is converted to biotin through the final four steps in the biotin bicyclic ring assembly, which are conserved among biotin-producing organisms. In B. subtilis, biotin is derived from pimeloyl-ACP formed by oxidative cleavage of long-chain acyl-ACPs. Some bacteria synthesize biotin from pimeloyl-CoA derived from pimelate. Biotin is covalently attached to biotin-dependent carboxylase by biotin protein ligase, also known as holocarboxylase synthase in mammals, to form an active holocarboxylase. After degradation of the biotinylated carboxylase into biocytin, it is further degraded by biotinidase to release free biotin, which is recycled in holocarboxylase synthesis. Biotin is catabolized by beta-oxidation of the valeric acid side chain or oxidation of sulfur in the heterocyclic ring.

Pimeloyl-ACP biosynthesis, BioC-BioH pathway, malonyl-ACP => pimeloyl-ACP (module M00572, partly present):
Step 1: Malonyl-[acyl-carrier protein] => Malonyl-[acp] methyl ester. Reaction R09543. No gene is listed for this step.
Step 2: Malonyl-[acp] methyl ester => 3-Ketoglutaryl-[acp] methyl ester. Malonyl-[acp] methyl ester + Malonyl-[acyl-carrier protein] <=> 3-Ketoglutaryl-[acp] methyl ester + CO2 + Acyl-carrier protein (R10115, EC 2.3.1.179, 2.3.1.41). Catalysed by 3-oxoacyl-[acyl-carrier-protein] synthase I: Meso_3938; 3-oxoacyl-[acyl-carrier-protein] synthase II: Meso_1318, Meso_1319, Meso_1766.
Step 3: 3-Ketoglutaryl-[acp] methyl ester => 3-Hydroxyglutaryl-[acp] methyl ester. 3-Ketoglutaryl-[acp] methyl ester + NADPH + H+ <=> 3-Hydroxyglutaryl-[acp] methyl ester + NADP+ (R10116, EC 1.1.1.100). Catalysed by 3-oxoacyl-[acyl-carrier protein] reductase: Meso_1054, Meso_1537, Meso_1768, Meso_3774, Meso_4522.
Step 4: 3-Hydroxyglutaryl-[acp] methyl ester => Enoylglutaryl-[acp] methyl ester. 3-Hydroxyglutaryl-[acp] methyl ester <=> Enoylglutaryl-[acp] methyl ester + H2O (R10117, EC 4.2.1.59). Catalysed by 3-hydroxyacyl-[acyl-carrier-protein] dehydratase: Meso_1390.
Step 5: Enoylglutaryl-[acp] methyl ester => Glutaryl-[acp] methyl ester. Enoylglutaryl-[acp] methyl ester + NADPH + H+ <=> Glutaryl-[acp] methyl ester + NADP+ (R10118, EC 1.3.1.10). Catalysed by enoyl-[acyl-carrier protein] reductase I: Meso_0727, Meso_3937.
Step 6: Glutaryl-[acp] methyl ester => 3-Ketopimeloyl-[acp] methyl ester. Glutaryl-[acp] methyl ester + Malonyl-[acyl-carrier protein] <=> 3-Ketopimeloyl-[acp] methyl ester + CO2 + Acyl-carrier protein (R10119, EC 2.3.1.179, 2.3.1.41). Catalysed by 3-oxoacyl-[acyl-carrier-protein] synthase I: Meso_3938; 3-oxoacyl-[acyl-carrier-protein] synthase II: Meso_1318, Meso_1319, Meso_1766.
Step 7: 3-Ketopimeloyl-[acp] methyl ester => 3-Hydroxypimeloyl-[acp] methyl ester. 3-Ketopimeloyl-[acp] methyl ester + NADPH + H+ <=> 3-Hydroxypimeloyl-[acp] methyl ester + NADP+ (R10120, EC 1.1.1.100). Catalysed by 3-oxoacyl-[acyl-carrier protein] reductase: Meso_1054, Meso_1537, Meso_1768, Meso_3774, Meso_4522.
Step 8: 3-Hydroxypimeloyl-[acp] methyl ester => Enoylpimeloyl-[acp] methyl ester. 3-Hydroxypimeloyl-[acp] methyl ester <=> Enoylpimeloyl-[acp] methyl ester + H2O (R10121, EC 4.2.1.59). Catalysed by 3-hydroxyacyl-[acyl-carrier-protein] dehydratase: Meso_1390.
Step 9: Enoylpimeloyl-[acp] methyl ester => Pimeloyl-[acyl-carrier protein] methyl ester. Enoylpimeloyl-[acp] methyl ester + NADPH + H+ <=> Pimeloyl-[acyl-carrier protein] methyl ester + NADP+ (R10122, EC 1.3.1.10). Catalysed by enoyl-[acyl-carrier protein] reductase I: Meso_0727, Meso_3937.
Step 10: Pimeloyl-[acyl-carrier protein] methyl ester => Pimeloyl-[acyl-carrier protein]. Reaction R09725. No gene is listed for this step.

Further reactions:
  Biotin => Biotinyl-5'-AMP. ATP + Biotin <=> Diphosphate + Biotinyl-5'-AMP (R01074, EC 6.3.4.15). Catalysed by BirA family transcriptional regulator, biotin operon repressor / biotin---[acetyl-CoA-carboxylase] ligase: Meso_1036.
  Biotinyl-5'-AMP => Holo-[carboxylase]. Biotinyl-5'-AMP + Apo-[carboxylase] <=> AMP + Holo-[carboxylase] (R05145, EC 6.3.4.15). Catalysed by BirA family transcriptional regulator, biotin operon repressor / biotin---[acetyl-CoA-carboxylase] ligase: Meso_1036.
  Biotin sulfoxide => Biotin. Biotin sulfoxide + NADPH + H+ <=> Biotin + NADP+ + H2O (R10127, EC 1.-.-.-). Catalysed by biotin/methionine sulfoxide reductase: Meso_2539, Meso_2645, Meso_3611, Meso_3742.
